AGORA2 Salmonella enterica subsp enterica serovar Kentucky str CDC 191: Nitrogen metabolism
Organism: Salmonella enterica subsp enterica serovar Kentucky str CDC 191
5 reactions and 5 genes.

1. NADH:hydroxylamine oxidoreductase (HAMNOR)
   H2O + NAD+ + Ammonium ⇌ 2 H+ + Hydroxylamine + NADH  (cytosol)
   Genes: WP_000458784.1 or SEKB_RS06405

2. nitric oxide dioxygenase (NODOx), EC 1.14.12.17
   NADH + 2 Nitric oxide + 2 O2 → H+ + NAD+ + 2 Nitrate  (cytosol)
   Genes: SEKB_RS12160

3. nitrate reductase NADPH (NTRARy), EC 1.7.1.3
   H+ + NADPH + Nitrate → H2O + NADP+ + Nitrite  (cytosol)
   Genes: SEKB_RS04760

4. nitric oxide dioxygenase (NODOy), EC 1.14.12.17
   NADPH + 2 Nitric oxide + 2 O2 → H+ + NADP+ + 2 Nitrate  (cytosol)
   Genes: SEKB_RS12160

5. Ureidoglycolate hydrolase (UGLYCH), EC 3.5.3.19
   H2O + 2 H+ + (-)-Ureidoglycolate → CO2 + glyoxylate + 2 Ammonium  (cytosol)
   Genes: SEKB_RS09425